One subsystem of AGORA2 Shigella sonnei Ss046, a genome-scale metabolic model of Shigella sonnei Ss046, version 2.01: 37 reactions and 26 genes.

- CMP + 2 H+ + Plasmenylethanolamine ⇌ 1-Alkenyl-2-acylglycerol + CDP-ethanolamine(1-) in the cytosol. R07384, encoded by g.720.peg.967.
- Ethanolamine → Acetaldehyde + Ammonium in the cytosol. Ethanolamine ammonia-lyase (EC 4.3.1.7), encoded by (g.720.peg.2064 or g.720.peg.2370) or g.720.peg.2733 or g.720.peg.87.
- Ethanolamine + phosphate → (2-Aminoethyl)phosphonate + Hydrogen peroxide in the cytosol. Ethanolamine phosphorylase (EC 4.99.1.-), encoded by g.720.peg.3246.
- Acetyl-CoA + D-Glucosamine 1-phosphate → N-Acetyl-D-glucosamine 1-phosphate + CoA + H+ in the cytosol. glucosamine-1-phosphate N-acetyltransferase (EC 2.3.1.157), encoded by 300269.12.4625_5_4.peg.
- ATP + Ammonium + Undecaprenyl-diphospho-N-acetylmuramoyl-(N-acetylglucosamine)-L-alanyl-D-glutamyl-L-lysyl-D-alanyl-D-alanine → ADP + H+ + phosphate + Undecaprenyl-diphospho-N-acetylmuramoyl-(N-acetylglucosamine)-L-alanyl-D-glutaminyl-L-lysyl-D-alanyl-D-alanine in the cytosol. glutamine synthetase (uaaAgld) (EC 6.3.1.2), encoded by g.720.peg.4304.
- Glycerol 3-phosphate + fa6coa,Iso-C16:0 CoA Isohexadecanoyl-CoA ⇌ 1-hexadecanoyl-sn-glycerol 3-phosphate + CoA in the cytosol. Hexadecanoyl(palmitoyl)-glycerol-3-phosphate O-acyltransferase, encoded by g.720.peg.4134 or (g.720.peg.3389 and g.720.peg.362).
- D-Glucosamine 1-phosphate ⇌ D-Glucosamine 6-phosphate in the cytosol. phosphoglucosamine mutase (EC 5.4.2.10), encoded by 300269.12.3950_3.peg.
- Glycerol 3-phosphate + Stearoyl-CoA (n-C18:0CoA) → 1-octadecanoyl-sn-glycerol 3-phosphate + CoA in the cytosol. Stearoyl-glycerol-3-phosphate O-acyltransferase, encoded by g.720.peg.4134 or (g.720.peg.3389 and g.720.peg.362).
- Glycerol 3-phosphate + Tetradecanoyl-CoA (n-C14:0CoA) ⇌ 1-tetradecanoyl-sn-glycerol 3-phosphate + CoA in the cytosol. Tetradecanoyl-CoA(myristoyl)-glycerol-3-phosphate O-acyltransferase, encoded by g.720.peg.4134 or (g.720.peg.362 and g.720.peg.3389).
- dTDP-4-dehydro-6-deoxy-alpha-D-glucose(2-) + L-glutamate → 2-Oxoglutarate + dTDP-4-amino-4,6-dideoxy-D-galactose in the cytosol. dTDP-4-amino-4,6-dideoxy-D-glucose transaminase (EC 2.6.1.59), encoded by g.720.peg.4414.
- Acetyl-CoA + dTDP-4-amino-4,6-dideoxy-D-galactose → CoA + dTDP-4-acetamido-4,6-dideoxy-D-galactose + H+ in the cytosol. dTDP-4-amino-4,6-dideoxy-D-glucose acetyltransferase (EC 2.3.1.210), encoded by g.720.peg.4944.
- dTDP-4-dehydro-6-deoxy-alpha-D-glucose(2-) → dTDP-4-dehydro-6-deoxy-L-mannose(2-) in the cytosol. DTDP-4-Dehydrorhamnose 3, 5-Epimerase (EC 5.1.3.13), no gene assigned.
- Myristoyllipoteichoic acid (n=24), linked, unsubstituted + 24 UDP-N-acetyl-alpha-D-glucosamine(2-) ⇌ 24 H+ + Myristoyllipoteichoic acid (n=24), linked, N-acetyl-D-glucosamine + 24 UDP in the cytosol. myristoyl-lipoteichoic acid synthesis (n=24), linked, N-acetylglucosamine substituted (EC 2.7.8.-), encoded by g.720.peg.4341.
- Palmitoyllipoteichoic acid (n=24), linked, unsubstituted + 24 UDP-N-acetyl-alpha-D-glucosamine(2-) ⇌ 24 H+ + Palmitoyllipoteichoic acid (n=24), linked, N-acetyl-D-glucosamine + 24 UDP in the cytosol. palmitoyl-lipoteichoic acid synthesis (n=24), linked, N-acetylglucosamine substituted (EC 2.7.8.-), encoded by g.720.peg.4341.
- Stearoyllipoteichoic acid (n=24), linked, unsubstituted + 24 UDP-N-acetyl-alpha-D-glucosamine(2-) ⇌ 24 H+ + Stearoyllipoteichoic acid (n=24), linked, N-acetyl-D-glucosamine + 24 UDP in the cytosol. stearoyl-lipoteichoic acid synthesis (n=24), linked, N-acetylglucosamine substituted (EC 2.7.8.-), encoded by g.720.peg.4341.
- Anteisopentadecanoyllipoteichoic acid (n=24), linked, unsubstituted + 24 UDP-N-acetyl-alpha-D-glucosamine(2-) ⇌ Anteisopentadecanoyllipoteichoic acid (n=24), linked, N-acetyl-D-glucosamine + 24 H+ + 24 UDP in the cytosol. anteisopentadecanoyl-lipoteichoic acid synthesis (n=24), linked, N-acetylglucosamine substituted (EC 2.7.8.-), encoded by g.720.peg.4341.
- Anteisoheptadecanoyllipoteichoic acid (n=24), linked, unsubstituted + 24 UDP-N-acetyl-alpha-D-glucosamine(2-) ⇌ Anteisoheptadecanoyllipoteichoic acid (n=24), linked, N-acetyl-D-glucosamine + 24 H+ + 24 UDP in the cytosol. anteisoheptadecanoyl-lipoteichoic acid synthesis (n=24), linked, N-acetylglucosamine substituted (EC 2.7.8.-), encoded by g.720.peg.4341.
- Isotetradecanoyllipoteichoic acid (n=24), linked, unsubstituted + 24 UDP-N-acetyl-alpha-D-glucosamine(2-) ⇌ 24 H+ + Isotetradecanoyllipoteichoic acid (n=24), linked, N-acetyl-D-glucosamine + 24 UDP in the cytosol. isotetradecanoyl-lipoteichoic acid synthesis (n=24), linked, N-acetylglucosamine substituted (EC 2.7.8.-), encoded by g.720.peg.4341.
- Isopentadecanoyllipoteichoic acid (n=24), linked, unsubstituted + 24 UDP-N-acetyl-alpha-D-glucosamine(2-) ⇌ 24 H+ + Isopentadecanoyllipoteichoic acid (n=24), linked, N-acetyl-D-glucosamine + 24 UDP in the cytosol. isopentadecanoyl-lipoteichoic acid synthesis (n=24), linked, N-acetylglucosamine substituted (EC 2.7.8.-), encoded by g.720.peg.4341.
- Isohexadecanoyllipoteichoic acid (n=24), linked, unsubstituted + 24 UDP-N-acetyl-alpha-D-glucosamine(2-) ⇌ 24 H+ + Isohexadecanoyllipoteichoic acid (n=24), linked, N-acetyl-D-glucosamine + 24 UDP in the cytosol. isohexadecanoyl-lipoteichoic acid synthesis (n=24), linked, N-acetylglucosamine substituted (EC 2.7.8.-), encoded by g.720.peg.4341.
- Isoheptadecanoyllipoteichoic acid (n=24), linked, unsubstituted + 24 UDP-N-acetyl-alpha-D-glucosamine(2-) ⇌ 24 H+ + Isoheptadecanoyllipoteichoic acid (n=24), linked, N-acetyl-D-glucosamine + 24 UDP in the cytosol. isoheptadecanoyl-lipoteichoic acid synthesis (n=24), linked, N-acetylglucosamine substituted (EC 2.7.8.-), encoded by g.720.peg.4341.
- H+ + NADPH + UDP-N-acetyl-3-O-(1-carboxyvinyl)-D-glucosamine → NADP+ + UDP-N-acetylmuramate in the cytosol. UDP-N-acetylenolpyruvoylglucosamine reductase (EC 1.1.1.158), encoded by g.720.peg.4525.
- L-alanine + ATP + UDP-N-acetylmuramate → ADP + H+ + phosphate + UDP-N-acetylmuramoyl-L-alanine in the cytosol. UDP-N-acetylmuramoyl-L-alanine synthetase (EC 6.3.2.8), encoded by g.720.peg.301.
- ATP + D-Glutamate + UDP-N-acetylmuramoyl-L-alanine → ADP + H+ + phosphate + UDP-N-acetylmuramoyl-L-alanyl-D-glutamate in the cytosol. UDP-N-acetylmuramoyl-L-alanyl-D-glutamate synthetase (EC 6.3.2.9), encoded by g.720.peg.735.
- meso-2,6-Diaminoheptanedioate + ATP + UDP-N-acetylmuramoyl-L-alanyl-D-glutamate → ADP + H+ + phosphate + UDP-N-acetylmuramoyl-L-alanyl-D-gamma-glutamyl-meso-2,6-diaminopimelate in the cytosol. UDP-N-acetylmuramoyl-L-alanyl-D-glutamyl-meso-2,6-diaminopimelate synthetase (EC 6.3.2.13), encoded by g.720.peg.890.
- D-Alanyl-D-alanine + ATP + UDP-N-acetylmuramoyl-L-alanyl-D-gamma-glutamyl-meso-2,6-diaminopimelate → ADP + H+ + phosphate + UDP-N-acetylmuramoyl-L-alanyl-D-glutamyl-meso-2,6-diaminopimeloyl-D-alanyl-D-alanine in the cytosol. UDP-N-acetylmuramoyl-L-alanyl-D-glutamyl-meso-2,6-diaminopimeloyl-D-alanyl-D-alanine synthetase (EC 6.3.2.15), encoded by g.720.peg.790.
- Undecaprenyl phosphate + UDP-N-acetylmuramoyl-L-alanyl-D-glutamyl-meso-2,6-diaminopimeloyl-D-alanyl-D-alanine → Undecaprenyl-diphospho-N-acetylmuramoyl-L-alanyl-D-glutamyl-meso-2,6-diaminopimeloyl-D-alanyl-D-alanine + UMP in the cytosol. phospho-N-acetylmuramoyl-pentapeptide-transferase (meso-2,6-diaminopimelate) (EC 2.7.8.13), encoded by g.720.peg.967.
- UDP-N-acetyl-alpha-D-glucosamine(2-) + Undecaprenyl-diphospho-N-acetylmuramoyl-L-alanyl-D-glutamyl-meso-2,6-diaminopimeloyl-D-alanyl-D-alanine → H+ + Undecaprenyl-diphospho-N-acetylmuramoyl-(N-acetylglucosamine)-L-ala-D-glu-meso-2,6-diaminopimeloyl-D-ala-D-ala + UDP in the cytosol. UDP-N-acetylglucosamine-N-acetylmuramyl-(pentapeptide)pyrophosphoryl-undecaprenol N-acetylglucosamine transferase (EC 2.4.1.227), encoded by g.720.peg.399.
- ATP + Ammonium + Undecaprenyl-diphospho-N-acetylmuramoyl-(N-acetylglucosamine)-L-ala-D-glu-meso-2,6-diaminopimeloyl-D-ala-D-ala → ADP + H+ + phosphate + Undecaprenyl-diphospho-N-acetylmuramoyl-(N-acetylglucosamine)-L-alanyl-D-glutaminyl-meso-2,6-diaminopimeloyl-D-alanyl-D-alanine in the cytosol. glutamine synthetase (uaagmda) (EC 6.3.1.2), encoded by g.720.peg.4304.
- Peptidoglycan polymer (n-1 subunits) + H+ + Undecaprenyl-diphospho-N-acetylmuramoyl-(N-acetylglucosamine)-L-ala-D-glu-meso-2,6-diaminopimeloyl-D-ala-D-ala → Peptidoglycan polymer (n subunits) + CO2 + Undecaprenyl diphosphate in the cytosol. Peptidoglycan subunit synthesis, encoded by g.720.peg.1285 or g.720.peg.3791.
- H2O + Undecaprenyl diphosphate → H+ + phosphate + Undecaprenyl phosphate in the cytosol. undecaprenyl-diphosphatase (EC 3.6.1.27), encoded by g.720.peg.3125.
- UDP-N-acetyl-alpha-D-glucosamine(2-) + Undecaprenyl phosphate → UMP + Undecaprenyl diphospho N-acetyl-glucosamine in the cytosol. UDP-N-acetylglucosamine:undecaprenylphosphate N-acetylglucosamine -1-phosphate transferase (EC 2.7.8.33), encoded by g.720.peg.4341.
- UDP-N-acetylmuramoyl-L-alanyl-gamma-D-glutamyl-L-lysyl-D-alanyl-D-alanine + Undecaprenyl phosphate → Undecaprenyl-diphospho-N-acetylmuramoyl-L-alanyl-gamma-D-glutamyl-L-lysyl-D-alanyl-D-alanine + UMP in the cytosol. phospho-N-acetylmuramoyl-pentapeptide-transferase (gamma-glutamate) (EC 2.7.8.13), encoded by g.720.peg.967.
- Undecaprenyl-diphospho-N-acetylmuramoyl-L-alanyl-gamma-D-glutamyl-L-lysyl-D-alanyl-D-alanine + UDP-N-acetyl-alpha-D-glucosamine(2-) → H+ + Undecaprenyl-diphospho-N-acetylmuramoyl-(N-acetylglucosamine)-L-alanyl-gamma-D-glutamyl-L-lysyl-D-alanyl-D-alanine + UDP in the cytosol. UDP-N-acetylglucosamine-N-acetylmuramyl-(pentapeptide)pyrophosphoryl-undecaprenol N-acetylglucosamine transferase (EC 2.4.1.227), encoded by g.720.peg.399.
- ATP + Ammonium + Undecaprenyl-diphospho-N-acetylmuramoyl-(N-acetylglucosamine)-L-alanyl-gamma-D-glutamyl-L-lysyl-D-alanyl-D-alanine → ADP + H+ + phosphate + Undecaprenyl-diphospho-N-acetylmuramoyl-(N-acetylglucosamine)-L-alanyl-D-isoglutaminyl-L-lysyl-D-alanyl-D-alanine in the cytosol. glutamine synthetase (uaaGgla) (EC 6.3.1.2), encoded by g.720.peg.4304.
- Farnesyl diphosphate + 8 Isopentenyl diphosphate → 8 Diphosphate + Undecaprenyl diphosphate in the cytosol. Undecaprenyl diphosphate synthase (EC 2.5.1.31), encoded by g.720.peg.1759.
- 2-Octaprenyl-6-methoxy-1,4-benzoquinone + S-Adenosyl-L-methionine → 2-Octaprenyl-3-methyl-6-methoxy-1,4-benzoquinone + S-Adenosyl-L-homocysteine + H+ in the cytosol. URFGTT (EC 2.1.1.-), encoded by 300269.12.4761_13.peg.

Genes: g.720.peg.4341, g.720.peg.967, g.720.peg.2064, g.720.peg.2370, g.720.peg.2733, g.720.peg.87, g.720.peg.3246, 300269.12.4625_5_4.peg, g.720.peg.4304, g.720.peg.4134, g.720.peg.3389, g.720.peg.362, g.720.peg.1285, g.720.peg.3791, 300269.12.3950_3.peg, g.720.peg.4944, g.720.peg.4414, g.720.peg.890, g.720.peg.399, g.720.peg.735, g.720.peg.301, g.720.peg.4525, g.720.peg.3125, g.720.peg.1759, g.720.peg.790, 300269.12.4761_13.peg

Subsystem: Cell wall biosynthesis